One subsystem of AGORA2 Alistipes sp AL 1, a genome-scale metabolic model of Alistipes sp AL 1, version 2.01: 7 reactions and 7 genes.

1. Erythrose 4-phosphate dehydrogenase, EC 1.2.1.72
   D-Erythrose 4-phosphate + H2O + NAD+ ⇌ 4-Phospho-D-erythronate + 2 H+ + NADH  (cytosol)
   Genes: TA91_RS07590
   MetaNetX MNXR1822

2. Erythronate 4-phosphate (4per) dehydrogenase, EC 1.1.1.290
   4-Phospho-D-erythronate + NAD+ ⇌ H+ + NADH + 2-Oxo-3-hydroxy-4-phosphobutanoate  (cytosol)
   Genes: TA91_RS14370
   MetaNetX MNXR4160

3. O-Phospho-4-hydroxy-L-threonine:2-oxoglutarate aminotransferase, EC 2.6.1.52
   L-glutamate + 2-Oxo-3-hydroxy-4-phosphobutanoate ⇌ 2-Oxoglutarate + O-Phospho-4-hydroxy-L-threonine  (cytosol)
   Genes: TA91_RS11340
   MetaNetX MNXR32039

4. 4-Hydroxy-L-threonine synthase, EC 4.2.3.1
   H2O + O-Phospho-4-hydroxy-L-threonine → 4-Hydroxy-L-threonine + phosphate  (cytosol)
   Genes: TA91_RS05070 or TA91_RS10110
   MetaNetX MNXR239

5. NAD-dependent threonine 4-phosphate dehydrogenase, EC 1.1.1.262
   NAD+ + O-Phospho-4-hydroxy-L-threonine ⇌ 2-Amino-3-oxo-4-phosphonooxybutyrate + H+ + NADH  (cytosol)
   Genes: TA91_RS08490
   MetaNetX MNXR85368

6. pyridoxine 5-phosphate synthase, EC 2.6.99.2
   3-Amino-2-oxopropyl phosphate + 1-deoxy-D-xylulose 5-phosphate → 2 H2O + H+ + Pyridoxine 5-phosphate + phosphate  (cytosol)
   Genes: TA91_RS14630
   MetaNetX MNXR8716

7. Pyridoxine biosynthesis glutamine amidotransferase, EC 2.4.2.-
   Glyceraldehyde 3-phosphate + L-glutamine + D-ribulose 5-phosphate(2-) → L-glutamate + 3 H2O + H+ + phosphate + Pyridoxal 5-phosphate  (cytosol)
   MetaNetX MNXR79873

Genes: TA91_RS05070, TA91_RS10110, TA91_RS07590, TA91_RS11340, TA91_RS14630, TA91_RS14370, TA91_RS08490

Subsystem: Vitamin B6 metabolism